Cardiolipin Biosynthesis CL(i-14:0/16:0/18:0/19:0) (SMP0315623)

Organism: Mus musculus
Category: Metabolite Pathway / Metabolic

Description
Cardiolipin (CL) is an important component of the inner mitochondrial membrane where it constitutes about 20% of the total lipid composition. It is essential for the optimal function of numerous enzymes that are involved in mitochondrial energy metabolism (Wikipedia). Cardiolipin biosynthesis occurs mainly in the mitochondria, but there also exists an alternative synthesis route for CDP-diacylglycerol that takes place in the endoplasmic reticulum. This second route may supplement this pathway. All membrane-localized enzymes are coloured dark green in the image. First, dihydroxyacetone phosphate (or glycerone phosphate) from glycolysis is used by the cytosolic enzyme glycerol-3-phosphate dehydrogenase [NAD(+)] to synthesize sn-glycerol 3-phosphate. Second, the mitochondrial outer membrane enzyme glycerol-3-phosphate acyltransferase esterifies an acyl-group to the sn-1 position of sn-glycerol 3-phosphate to form 1-acyl-sn-glycerol 3-phosphate (lysophosphatidic acid or LPA). Third, the enzyme 1-acyl-sn-glycerol-3-phosphate acyltransferase converts LPA into phosphatidic acid (PA or 1,2-diacyl-sn-glycerol 3-phosphate) by esterifying an acyl-group to the sn-2 position of the glycerol backbone. PA is then transferred to the inner mitochondrial membrane to continue cardiolipin synthesis. Fourth, magnesium-dependent phosphatidate cytidylyltransferase catalyzes the conversion of PA into CDP-diacylglycerol. Fifth, CDP-diacylglycerol--glycerol-3-phosphate 3-phosphatidyltransferase synthesizes phosphatidylglycerophosphate (PGP). Sixth, phosphatidylglycerophosphatase and protein-tyrosine phosphatase dephosphorylates PGP to form phosphatidylglycerol (PG). Last, cardiolipin synthase catalyzes the synthesis of cardiolipin by transferring a phosphatidyl group from a second CDP-diacylglycerol to PG. It requires a divalent metal cation cofactor.

References
PMID 3027100, PMID 3755721, PMID 3015943, PMID 1721057, PMID 16682971, PMID 16141072